One subsystem of EMBL GEMs Aeromonas hydrophila subsp hydrophila ATCC 7966, a genome-scale metabolic model of Aeromonas hydrophila subsp hydrophila ATCC 7966: 10 reactions and 15 genes.
The model file names no subsystems; reactions are grouped by the subsystem or pathway that their identifiers have in BiGG, VMH, KEGG or MetaCyc, so a group may be only a fragment of its pathway.

1. Alanine racemase, EC 5.1.1.1
   L-Alanine <-> D-Alanine  (cytosol)
   Genes: YP_855561.1 or YP_857116.1

2. D-Amino acid dehydrogenase, EC 1.4.99.1
   D-Alanine + Flavin adenine dinucleotide oxidized + H2O -> Flavin adenine dinucleotide reduced + Ammonium + Pyruvate  (cytosol)
   Genes: YP_856492.1

3. L-alanine transaminase, EC 2.6.1.2
   2-Oxoglutarate + L-Alanine <-> L-Glutamate + Pyruvate  (cytosol)
   Genes: YP_857136.1 or YP_857958.1 or YP_858062.1

4. Aspartate transaminase, EC 2.6.1.1
   2-Oxoglutarate + L-Aspartate <-> L-Glutamate + Oxaloacetate  (cytosol)
   Genes: YP_856175.1 or YP_856469.1 or YP_857288.1 or YP_857958.1

5. Aspartate semialdehyde dehydrogenase  irreversible, EC 1.2.1.11
   4-Phospho-L-aspartate + H+ + Nicotinamide adenine dinucleotide phosphate - reduced -> L-Aspartate 4-semialdehyde + Nicotinamide adenine dinucleotide phosphate + Phosphate  (cytosol)
   Genes: YP_856476.1

6. L-asparaginase, EC 3.5.1.38
   L-Asparagine + H2O -> L-Aspartate + Ammonium  (periplasm)
   Genes: YP_857854.1 or YP_858271.1

7. L-asparaginase, EC 3.5.1.38
   L-Asparagine + H2O -> L-Aspartate + Ammonium  (cytosol)
   Genes: YP_857854.1 or YP_858271.1

8. Asparagine synthase (glutamine-hydrolysing), EC 6.3.5.4
   L-Aspartate + ATP + L-Glutamine + H2O -> AMP + L-Asparagine + L-Glutamate + H+ + Diphosphate  (cytosol)
   Genes: YP_857166.1

9. Asparagine synthetase, EC 6.3.1.1
   L-Aspartate + ATP + Ammonium -> AMP + L-Asparagine + H+ + Diphosphate  (cytosol)
   Genes: YP_858493.1

10. L-aspartase, EC 4.3.1.1
   L-Aspartate -> Fumarate + Ammonium  (cytosol)
   Genes: YP_855398.1

Subsystem: Alanine and Aspartate Metabolism